Path2Models BMID000000142591: Histidine metabolism
Organism: Thermotoga maritima (strain ATCC 43589 / MSB8 / DSM 3109 / JCM 10099)
10 reactions and 8 genes.
The model assigns no subsystems; reactions are grouped by the KEGG pathway of their KEGG reaction, so a group may be only a fragment of its pathway. Arrows are two-way because the pipeline did not curate directions.

- 1-(5-phospho-D-ribosyl)-5-[(5-phospho-D-ribosylamino)methylideneamino]imidazole-4-carboxamide(4-) <-> 1-(5-phosphoribosyl)-5'-AMP + H2O in the intracellular. 1-(5-phospho-D-ribosyl)-AMP 1,6-hydrolase (EC 3.5.4.19), encoded by MetaCyc_GC6P_1064_MONOMER. KEGG R04037.
- H(+) + diphosphate(3-) + 1-(5-phosphoribosyl)-5'-AMP <-> 1-(5-phospho-D-ribosyl)-ATP + H2O in the intracellular. Phosphoribosyl-ATP pyrophosphohydrolase (EC 3.6.1.31), encoded by MetaCyc_GC6P_1070_MONOMER. KEGG R04035.
- ATP + 5-phosphoribosyl diphosphate <-> diphosphate(3-) + 1-(5-phospho-D-ribosyl)-ATP in the intracellular. 1-(5-phospho-D-ribosyl)-ATP:diphosphate phospho-alpha-D-ribosyl-transferase (EC 2.4.2.17), encoded by MetaCyc_GC6P_1071_MONOMER. KEGG R01071.
- 3-(imidazol-4-yl)-2-oxopropyl phosphate(2-) + L-glutamate <-> L-histidinol phosphate(1-) + 2-oxoglutarate in the intracellular. 5-Amino-2-oxopentanoate:2-oxoglutarate aminotransferase (EC 2.6.1.9), encoded by MetaCyc_GC6P_1069_MONOMER. KEGG R03243.
- L-histidinol(1+) + phosphate <-> L-histidinol phosphate(1-) + H2O in the intracellular. L-Histidinol-phosphate phosphohydrolase (EC 3.1.3.15), encoded by MetaCyc_GC6P_1068_MONOMER. KEGG R03013.
- 3-(imidazol-4-yl)-2-oxopropyl phosphate(2-) + H2O <-> D-erythro-1-(imidazol-4-yl)glycerol 3-phosphate(2-) in the intracellular. D-erythro-1-(Imidazol-4-yl)glycerol 3-phosphate hydro-lyase (EC 4.2.1.19), encoded by MetaCyc_GC6P_1068_MONOMER. KEGG R03457.
- H(+) + D-erythro-1-(imidazol-4-yl)glycerol 3-phosphate(2-) + 5-amino-1-(5-phospho-D-ribosyl)imidazole-4-carboxamide(2-) + L-glutamate <-> 5-[(5-phospho-1-deoxy-D-ribulos-1-ylimino)methylamino]-1-(5-phospho-D-ribosyl)imidazole-4-carboxamide + L-glutamine zwitterion in the intracellular. R04558 (EC 2.4.2.-, 4.1.3.-), encoded by MetaCyc_GC6P_1065_MONOMER or MetaCyc_GC6P_1067_MONOMER. KEGG R04558.
- 1-(5-phospho-D-ribosyl)-5-[(5-phospho-D-ribosylamino)methylideneamino]imidazole-4-carboxamide(4-) <-> 5-[(5-phospho-1-deoxy-D-ribulos-1-ylimino)methylamino]-1-(5-phospho-D-ribosyl)imidazole-4-carboxamide in the intracellular. N-(5'-Phospho-D-ribosylformimino)-5-amino-1- (5''-phospho-D-ribosyl)-4-imidazolecarboxamide ketol-isomerase (EC 5.3.1.16), encoded by MetaCyc_GC6P_1066_MONOMER. KEGG R04640.
- H2O + L-histidinal + NAD(+) <-> 2 H(+) + NADH(2-) + L-histidine zwitterion in the intracellular. L-histidinal:NAD+ oxidoreductase (EC 1.1.1.23), encoded by MetaCyc_GC6P_1070_MONOMER. KEGG R01163.
- H(+) + NADH(2-) + L-histidinal <-> L-histidinol(1+) + NAD(+) in the intracellular. L-Histidinol:NAD+ oxidoreductase (EC 1.1.1.23), encoded by MetaCyc_GC6P_1070_MONOMER. KEGG R03012.